One subsystem of Model Exported from COBRA Toolbox (emilpaulitz/PCM), a genome-scale metabolic model of an organism or community that the file does not name: 4 reactions and 2 genes.

1. O3-acetyl-L-serine:hydrogen-sulfide 2-amino-2-carboxyethyltransferase;, EC 2.5.1.47
   O-Acetyl-L-serine + Hydrosulfide -> Acetate + Cysteine  (chloroplast)
   Genes: ATShahdara_2G41760

2. ATP:adenylylsulfate 3'-phosphotransferase
   Adenosine 5-triphosphate + 3 H+, proton + Adenosine 5-phosphosulfate -> Adenosine 5-diphosphate + 3'-Phosphoadenylyl sulfate  (chloroplast)
   Genes: ATShahdara_2G15210
   Note: Imported from aragem model, gpr from Uniprot

3. succinyl-CoA:L-homoserine O-succinyltransferase
   Succinyl-CoA + Homoserine -> 4 H+, proton + O-Succinyl-L-homoserine + CoA  (chloroplast)

4. succinyl-CoA:L-homoserine O-succinyltransferase (reversible)
   4 H+, proton + O-Succinyl-L-homoserine + CoA -> Succinyl-CoA + Homoserine  (chloroplast)

Subsystem: Sulfur metabolism